Pathway: Biosynthesis of nucleotide sugars - Microcystis aeruginosa
KEGG pathway mar01250
Organism: Microcystis aeruginosa (Prokaryotes > Bacteria > Cyanobacteriota > Microcystis)
Genes are placed on KEGG's reference pathway by orthology. The organism may not use every step.
Class: Pathway map

[UDP-MurNAc biosynthesis, Fru-6P => UDP-MurNAc (module M00995, complete in this genome)]
Step 1: D-Fructose 6-phosphate => D-Glucosamine 6-phosphate. L-Glutamine + D-Fructose 6-phosphate <=> L-Glutamate + D-Glucosamine 6-phosphate (R00768, EC 2.6.1.16). Catalysed by glutamine---fructose-6-phosphate transaminase (isomerizing): glmS (MAE_27050).
Step 2: D-Glucosamine 6-phosphate => alpha-D-Glucosamine 1-phosphate. alpha-D-Glucosamine 1-phosphate <=> D-Glucosamine 6-phosphate (R02060, EC 5.4.2.10). Catalysed by phosphoglucosamine mutase: MAE_49170.
Step 3: alpha-D-Glucosamine 1-phosphate => N-Acetyl-alpha-D-glucosamine 1-phosphate. Acetyl-CoA + alpha-D-Glucosamine 1-phosphate <=> CoA + N-Acetyl-alpha-D-glucosamine 1-phosphate (R05332, EC 2.3.1.157). Catalysed by bifunctional UDP-N-acetylglucosamine pyrophosphorylase / glucosamine-1-phosphate N-acetyltransferase: MAE_59680.
Step 4: N-Acetyl-alpha-D-glucosamine 1-phosphate => UDP-N-acetyl-alpha-D-glucosamine. UTP + N-Acetyl-alpha-D-glucosamine 1-phosphate <=> Diphosphate + UDP-N-acetyl-alpha-D-glucosamine (R00416, EC 2.7.7.23). Catalysed by bifunctional UDP-N-acetylglucosamine pyrophosphorylase / glucosamine-1-phosphate N-acetyltransferase: MAE_59680.
Step 5: UDP-N-acetyl-alpha-D-glucosamine => UDP-N-acetyl-3-(1-carboxyvinyl)-D-glucosamine. Phosphoenolpyruvate + UDP-N-acetyl-alpha-D-glucosamine <=> UDP-N-acetyl-3-(1-carboxyvinyl)-D-glucosamine + Orthophosphate (R00660, EC 2.5.1.7). Catalysed by UDP-N-acetylglucosamine 1-carboxyvinyltransferase: murA (MAE_62240).
Step 6: UDP-N-acetyl-3-(1-carboxyvinyl)-D-glucosamine => UDP-N-acetylmuramate. UDP-N-acetylmuramate + NAD+ <=> UDP-N-acetyl-3-(1-carboxyvinyl)-D-glucosamine + NADH + H+ (R03191, EC 1.3.1.98). Catalysed by UDP-N-acetylmuramate dehydrogenase: MAE_25060. Alternatively: UDP-N-acetylmuramate + NADP+ <=> UDP-N-acetyl-3-(1-carboxyvinyl)-D-glucosamine + NADPH + H+ (R03192, EC 1.3.1.98). Catalysed by UDP-N-acetylmuramate dehydrogenase: MAE_25060.

[GDP-D-Rha4N biosynthesis, Fru-6P => GDP-D-Rha4N (module M01006, complete in this genome)]
Step 1: D-Fructose 6-phosphate <=> D-Mannose 6-phosphate. D-Mannose 6-phosphate <=> D-Fructose 6-phosphate (R00772, EC 5.3.1.8). Catalysed by mannose-6-phosphate isomerase: MAE_36870, MAE_49020.
Step 2: D-Mannose 6-phosphate <=> D-Mannose 1-phosphate (R01818, EC 5.4.2.8). Catalysed by mannose-1-phosphate guanylyltransferase / phosphomannomutase: MAE_40260.
Step 3: D-Mannose 1-phosphate => GDP-mannose. GTP + D-Mannose 1-phosphate <=> Diphosphate + GDP-mannose (R00885, EC 2.7.7.13). Catalysed by mannose-1-phosphate guanylyltransferase: MAE_44870; mannose-1-phosphate guanylyltransferase: rfbM (MAE_19240); mannose-1-phosphate guanylyltransferase / phosphomannomutase: MAE_40260.
Step 4: GDP-mannose => GDP-4-dehydro-6-deoxy-D-mannose. GDP-mannose <=> GDP-4-dehydro-6-deoxy-D-mannose + H2O (R00888, EC 4.2.1.47). Catalysed by GDPmannose 4,6-dehydratase: MAE_03160, MAE_29910.
Step 5: GDP-4-dehydro-6-deoxy-D-mannose => GDP-4-amino-4,6-dideoxy-alpha-D-mannose. GDP-4-amino-4,6-dideoxy-alpha-D-mannose + 2-Oxoglutarate <=> GDP-4-dehydro-6-deoxy-D-mannose + L-Glutamate (R10460, EC 2.6.1.102). Catalysed by perosamine synthetase: MAE_20080.

[dTDP-L-Rha biosynthesis, Glc-1P => dTDP-L-Rha (module M00793, complete in this genome)]
Step 1: D-Glucose 1-phosphate => dTDP-glucose. dTTP + D-Glucose 1-phosphate <=> Diphosphate + dTDP-glucose (R02328, EC 2.7.7.24). Catalysed by glucose-1-phosphate thymidylyltransferase: rfbA (MAE_00200).
Step 2: dTDP-glucose => dTDP-4-oxo-6-deoxy-D-glucose. dTDP-glucose <=> dTDP-4-oxo-6-deoxy-D-glucose + H2O (R06513, EC 4.2.1.46). Catalysed by dTDP-glucose 4,6-dehydratase: MAE_11020, rfbB (MAE_57590).
Step 3: dTDP-4-oxo-6-deoxy-D-glucose <=> dTDP-4-dehydro-beta-L-rhamnose (R06514, EC 5.1.3.13). Catalysed by dTDP-4-dehydrorhamnose 3,5-epimerase: rfbC (MAE_00180), rfbC (MAE_10920).
Step 4: dTDP-4-dehydro-beta-L-rhamnose => dTDP-L-rhamnose. dTDP-L-rhamnose + NADP+ <=> dTDP-4-dehydro-beta-L-rhamnose + NADPH + H+ (R02777, EC 1.1.1.133). Catalysed by dTDP-4-dehydrorhamnose reductase: rfbD (MAE_00190), MAE_40640.

[GDP-DDmanHep biosynthesis, sedoheptulose-7P => GDP-DDmanHep (module M01028, complete in this genome)]
Step 1: Sedoheptulose 7-phosphate <=> D-glycero-alpha-D-manno-Heptose 7-phosphate (R09769, EC 5.3.1.28). Catalysed by D-sedoheptulose 7-phosphate isomerase: MAE_55680.
Step 2: D-glycero-alpha-D-manno-Heptose 7-phosphate => D-glycero-alpha-D-manno-Heptose 1,7-bisphosphate. D-glycero-alpha-D-manno-Heptose 7-phosphate + ATP <=> D-glycero-alpha-D-manno-Heptose 1,7-bisphosphate + ADP (R09770, EC 2.7.1.168). Catalysed by D-glycero-alpha-D-manno-heptose-7-phosphate kinase: MAE_55670.
Step 3: D-glycero-alpha-D-manno-Heptose 1,7-bisphosphate => D-glycero-alpha-D-manno-Heptose 1-phosphate. D-glycero-alpha-D-manno-Heptose 1,7-bisphosphate + H2O <=> D-glycero-alpha-D-manno-Heptose 1-phosphate + Orthophosphate (R09771, EC 3.1.3.83). Catalysed by D-glycero-D-manno-heptose 1,7-bisphosphate phosphatase: MAE_55690.
Step 4: D-glycero-alpha-D-manno-Heptose 1-phosphate => GDP-D-glycero-alpha-D-manno-heptose. D-glycero-alpha-D-manno-Heptose 1-phosphate + GTP <=> GDP-D-glycero-alpha-D-manno-heptose + Diphosphate (R09772, EC 2.7.7.71). Catalysed by D-glycero-alpha-D-manno-heptose 1-phosphate guanylyltransferase: MAE_55660.

[UDP-Glc biosynthesis, Glc => UDP-Glc (module M00549, complete in this genome)]
Step 1: alpha-D-Glucose => alpha-D-Glucose 6-phosphate. ATP + alpha-D-Glucose <=> ADP + alpha-D-Glucose 6-phosphate (R01786, EC 2.7.1.2). Catalysed by glucokinase: MAE_27160; glucokinase: MAE_18450.
Step 2: alpha-D-Glucose 6-phosphate => D-Glucose 1-phosphate. D-Glucose 1-phosphate <=> alpha-D-Glucose 6-phosphate (R00959, EC 5.4.2.2). Catalysed by phosphoglucomutase: MAE_52320.
Step 3: D-Glucose 1-phosphate => UDP-glucose. UTP + D-Glucose 1-phosphate <=> Diphosphate + UDP-glucose (R00289, EC 2.7.7.9). Catalysed by UTP---glucose-1-phosphate uridylyltransferase: MAE_44870.

[CDP-Tyv biosynthesis, Glc-1P => CDP-Par => CDP-Tyv (module M01029, partly present)]
Step 1: D-Glucose 1-phosphate => CDP-glucose. CTP + D-Glucose 1-phosphate <=> Diphosphate + CDP-glucose (R00956, EC 2.7.7.33). Catalysed by glucose-1-phosphate cytidylyltransferase: rfbF (MAE_10830).
Step 2: CDP-glucose => CDP-4-dehydro-6-deoxy-D-glucose. CDP-glucose <=> CDP-4-dehydro-6-deoxy-D-glucose + H2O (R02426, EC 4.2.1.45). Catalysed by CDP-glucose 4,6-dehydratase: rfbG (MAE_10890).
Step 3: CDP-4-dehydro-6-deoxy-D-glucose => CDP-4-dehydro-3,6-dideoxy-D-glucose. CDP-4-dehydro-3,6-dideoxy-D-glucose + NAD+ + H2O <=> CDP-4-dehydro-6-deoxy-D-glucose + NADH + H+ (R03391, EC 1.17.1.1). Catalysed by CDP-4-dehydro-6-deoxyglucose reductase, E1: MAE_10910. Alternatively: CDP-4-dehydro-3,6-dideoxy-D-glucose + NADP+ + H2O <=> CDP-4-dehydro-6-deoxy-D-glucose + NADPH + H+ (R03392, EC 1.17.1.1). Catalysed by CDP-4-dehydro-6-deoxyglucose reductase, E1: MAE_10910.
Step 4: CDP-4-dehydro-3,6-dideoxy-D-glucose => CDP-3,6-dideoxy-D-glucose. Reaction R04265. No gene is listed for this step.
Step 5: CDP-3,6-dideoxy-D-glucose <=> CDP-3,6-dideoxy-D-mannose (R04266, EC 5.1.3.10). Catalysed by CDP-paratose 2-epimerase: MAE_46390, MAE_46430.

[UDP-Xyl/L-Ara biosynthesis, UDP-Glc => UDP-Xyl => UDP-L-Ala (module M00997, partly present)]
Step 1: UDP-glucose => UDP-glucuronate. UDP-glucose + H2O + 2 NAD+ <=> UDP-glucuronate + 2 NADH + 2 H+ (R00286, EC 1.1.1.22). Catalysed by UDPglucose 6-dehydrogenase: MAE_18150.
Step 2: UDP-glucuronate => UDP-D-xylose. UDP-glucuronate <=> UDP-D-xylose + CO2 (R01384, EC 4.1.1.35). Catalysed by UDP-glucuronate decarboxylase: rfbB (MAE_18140).
Step 3: UDP-D-xylose <=> UDP-L-arabinose. Reaction R01473. No gene is listed for this step.

[Further reactions]
  Sedoheptulose 7-phosphate <=> D-glycero-beta-D-manno-Heptose 7-phosphate (R05645, EC 5.3.1.28). Catalysed by D-sedoheptulose 7-phosphate isomerase: MAE_55680.
  D-glycero-beta-D-manno-Heptose 1,7-bisphosphate => D-glycero-beta-D-manno-Heptose 1-phosphate. D-glycero-beta-D-manno-Heptose 1,7-bisphosphate + H2O <=> D-glycero-beta-D-manno-Heptose 1-phosphate + Orthophosphate (R05647, EC 3.1.3.82). Catalysed by D-glycero-D-manno-heptose 1,7-bisphosphate phosphatase: MAE_55690.
  1,6-Anhydro-N-acetyl-beta-muramate => N-Acetylmuramic acid 6-phosphate. ATP + 1,6-Anhydro-N-acetyl-beta-muramate + H2O <=> ADP + N-Acetylmuramic acid 6-phosphate (R12755, EC 2.7.1.170). Catalysed by anhydro-N-acetylmuramic acid kinase: MAE_42630.
  GDP-4-dehydro-6-deoxy-D-mannose => GDP-L-fucose. GDP-L-fucose + NADP+ <=> GDP-4-dehydro-6-deoxy-D-mannose + NADPH + H+ (R05692, EC 1.1.1.271). Catalysed by GDP-L-fucose synthase: MAE_29900.
  UDP-N-acetyl-alpha-D-glucosamine <=> UDP-N-acetyl-D-mannosamine (R00420, EC 5.1.3.14). Catalysed by UDP-N-acetylglucosamine 2-epimerase (non-hydrolysing): MAE_05870.
  UDP-glucose <=> UDP-alpha-D-galactose (R00291, EC 5.1.3.2). Catalysed by UDP-glucose 4-epimerase: rfbB (MAE_32860), MAE_62450.
  D-Glucose 1-phosphate => ADP-glucose. ATP + D-Glucose 1-phosphate <=> Diphosphate + ADP-glucose (R00948, EC 2.7.7.27). Catalysed by glucose-1-phosphate adenylyltransferase: MAE_28050.
  alpha-D-Glucose 6-phosphate <=> D-Fructose 6-phosphate (R13199, EC 5.3.1.9). Catalysed by glucose-6-phosphate isomerase: MAE_16590.
  UDP-glucose => UDP-6-sulfoquinovose. UDP-glucose + Sulfite <=> UDP-6-sulfoquinovose + H2O (R05775, EC 3.13.1.1). Catalysed by UDP-sulfoquinovose synthase: MAE_49250.
  D-Fructose => D-Fructose 6-phosphate. ATP + D-Fructose <=> ADP + D-Fructose 6-phosphate (R00760, EC 2.7.1.4). Catalysed by fructokinase: MAE_08890.

[Modules complete in this genome]
  UDP-Glc biosynthesis, Glc => UDP-Glc (M00549)
  dTDP-L-Rha biosynthesis, Glc-1P => dTDP-L-Rha (M00793)
  UDP-GlcNAc biosynthesis, prokaryotes, Fru-6P => UDP-GlcNAc (M00909)
  UDP-MurNAc biosynthesis, Fru-6P => UDP-MurNAc (M00995)
  GDP-L-Fuc biosynthesis, GDP-Man => GDP-L-Fuc (M01016)
  GDP-DDmanHep biosynthesis, sedoheptulose-7P => GDP-DDmanHep (M01028)
  GDP-D-Rha4N biosynthesis, Fru-6P => GDP-D-Rha4N (M01006)
  GDP-Man biosynthesis, Fru-6P => GDP-Man (M01000)
